# Cardiolipin Biosynthesis CL(i-13:0/i-16:0/i-18:0/i-21:0) (SMP0058416, PW059341)

Organism: Homo sapiens
Category: Disease

## Description
Cardiolipin (CL) is an important component of the inner mitochondrial membrane where it constitutes about 20% of the total lipid composition. It is essential for the optimal function of numerous enzymes that are involved in mitochondrial energy metabolism. (Wikipedia) Cardiolipin biosynthesis occurs mainly in the mitochondria, but there also exists an alternative synthesis route for CDP-diacylglycerol that takes place in the endoplasmic reticulum. This second route may supplement this pathway. All membrane-localized enzymes are coloured dark green in the image. First, dihydroxyacetone phosphate (or glycerone phosphate) from glycolysis is used by the cytosolic enzyme glycerol-3-phosphate dehydrogenase [NAD(+)] to synthesize sn-glycerol 3-phosphate. Second, the mitochondrial outer membrane enzyme glycerol-3-phosphate acyltransferase esterifies an acyl-group to the sn-1 position of sn-glycerol 3-phosphate to form 1-acyl-sn-glycerol 3-phosphate (lysophosphatidic acid or LPA). Third, the enzyme 1-acyl-sn-glycerol-3-phosphate acyltransferase converts LPA into phosphatidic acid (PA or 1,2-diacyl-sn-glycerol 3-phosphate) by esterifying an acyl-group to the sn-2 position of the glycerol backbone. PA is then transferred to the inner mitochondrial membrane to continue cardiolipin synthesis. Fourth, magnesium-dependent phosphatidate cytidylyltransferase catalyzes the conversion of PA into CDP-diacylglycerol. Fifth, CDP-diacylglycerol--glycerol-3-phosphate 3-phosphatidyltransferase synthesizes phosphatidylglycerophosphate (PGP). Sixth, phosphatidylglycerophosphatase and protein-tyrosine phosphatase dephosphorylates PGP to form phosphatidylglycerol (PG). Last, cardiolipin synthase catalyzes the synthesis of cardiolipin by transferring a phosphatidyl group from a second CDP-diacylglycerol to PG. It requires a divalent metal cation cofactor. Newly synthesized cardiolipins undergo remodeling, a process carried out by the enzyme tafazzin. A mutated tafazzin gene disrupts this post-synthetic remodeling and causes Barth syndrome (BTHS), an X-linked human disease (PMID: 16973164). BTHS patients seem to lack acyl specificity and consequently, many potential cardiolipin species can exist (PMID: 16226238).

## Proteins
Phosphatidate cytidylyltransferase 2 (CDS2, O95674); Cardiolipin synthase (CRLS1, Q9UJA2); CDP-diacylglycerol--glycerol-3-phosphate 3-phosphatidyltransferase, mitochondrial (PGS1, Q32NB8); Glycerol-3-phosphate acyltransferase 1, mitochondrial (GPAM, Q9HCL2); Glycerol-3-phosphate dehydrogenase [NAD(+)], cytoplasmic (GPD1, P21695); Phosphatidylglycerophosphatase and protein-tyrosine phosphatase 1 (PTPMT1, Q8WUK0); 1-acyl-sn-glycerol-3-phosphate acyltransferase epsilon (AGPAT5, Q9NUQ2)

## Metabolites
CDP-DG(i-13:0/i-16:0); CDP-DG(i-18:0/i-21:0); CL(i-13:0/i-16:0/i-18:0/i-21:0); Coenzyme A; Cytidine monophosphate; Cytidine triphosphate; Dihydroxyacetone phosphate; Glycerol 3-phosphate; Hydrogen Ion; Isohexadecanoyl-CoA; Isotridecanoyl-CoA; LPA(i-13:0/0:0); NAD; NADH; PA(i-13:0/i-16:0); PG(i-13:0/i-16:0); PGP(i-13:0/i-16:0); Phosphate; Pyrophosphate; Water

## Steps
1. NADH + Dihydroxyacetone phosphate + Hydrogen Ion => NAD + Glycerol 3-phosphate; catalyst: Glycerol-3-phosphate dehydrogenase [NAD(+)], cytoplasmic (GPD1)
2. Isotridecanoyl-CoA + Glycerol 3-phosphate => Coenzyme A + LPA(i-13:0/0:0); catalyst: Glycerol-3-phosphate acyltransferase 1, mitochondrial (GPAM)
3. LPA(i-13:0/0:0) + Isohexadecanoyl-CoA => Coenzyme A + PA(i-13:0/i-16:0); catalyst: 1-acyl-sn-glycerol-3-phosphate acyltransferase epsilon (AGPAT5)
4. PA(i-13:0/i-16:0) + Cytidine triphosphate => CDP-DG(i-13:0/i-16:0) + Pyrophosphate; catalyst: Phosphatidate cytidylyltransferase 2 (CDS2); EC 2.7.7.41
5. CDP-DG(i-13:0/i-16:0) + Glycerol 3-phosphate => Cytidine monophosphate + PGP(i-13:0/i-16:0); catalyst: CDP-diacylglycerol--glycerol-3-phosphate 3-phosphatidyltransferase, mitochondrial (PGS1); EC 2.7.8.5
6. Water + PGP(i-13:0/i-16:0) => PG(i-13:0/i-16:0) + Phosphate; catalyst: Phosphatidylglycerophosphatase and protein-tyrosine phosphatase 1 (PTPMT1)
7. PG(i-13:0/i-16:0) + CDP-DG(i-18:0/i-21:0) => Cytidine monophosphate + CL(i-13:0/i-16:0/i-18:0/i-21:0); catalyst: Cardiolipin synthase (CRLS1)

## Linked pathways
Glycolysis via Dihydroxyacetone phosphate

## References
PMID 16678169, PMID 21173190, PMID 22409430, PMID 18238778, PMID 16460752, PMID 24549054, PMID 7772607, PMID 14702039, PMID 17974005